Cyanoamino acid metabolism in Streptococcus pyogenes M1 476
Subsystem of Path2Models BMID000000142726, a genome-scale metabolic model of Streptococcus pyogenes M1 476. It holds 3 reactions and 3 genes.
The model assigns no subsystems; reactions are grouped by the KEGG pathway of their KEGG reaction, so a group may be only a fragment of its pathway. Arrows are two-way because the pipeline did not curate directions.

1. 5,10-Methylenetetrahydrofolate:glycine hydroxymethyltransferase (MNXR2619_i), EC 2.1.2.1
   (6R)-5,10-methylenetetrahydrofolate + H2O + glycine <-> L-serine + (6S)-5,6,7,8-tetrahydrofolate  (intracellular)
   Genes: M1GAS476_0924
   KEGG R00945

2. L-aspartate:ammonia ligase (AMP-forming) (MNXR844_i), EC 6.3.1.1, 6.3.5.4
   H(+) + diphosphate(3-) + AMP + L-asparagine zwitterion <-> NH4(+) + ATP + L-aspartate(1-)  (intracellular)
   Genes: M1GAS476_1333 or M1GAS476_1594
   KEGG R00483

3. L-Asparagine amidohydrolase (MNXR842_i), EC 3.5.1.1, 3.5.1.38, 3.5.5.4
   NH4(+) + L-aspartate(1-) <-> L-asparagine zwitterion + H2O  (intracellular)
   Genes: M1GAS476_1594 or M1GAS476_1333
   KEGG R00485

Genes: M1GAS476_1333, M1GAS476_1594, M1GAS476_0924